Cardiolipin Biosynthesis CL(i-14:0/16:0/a-21:0/23:0) (SMP0235785)

Organism: Homo sapiens
Category: Metabolite Pathway / Metabolic

Description:
Cardiolipin (CL) is an important component of the inner mitochondrial membrane where it constitutes about 20% of the total lipid composition. It is essential for the optimal function of numerous enzymes that are involved in mitochondrial energy metabolism (Wikipedia). Cardiolipin biosynthesis occurs mainly in the mitochondria, but there also exists an alternative synthesis route for CDP-diacylglycerol that takes place in the endoplasmic reticulum. This second route may supplement this pathway. All membrane-localized enzymes are coloured dark green in the image. First, dihydroxyacetone phosphate (or glycerone phosphate) from glycolysis is used by the cytosolic enzyme glycerol-3-phosphate dehydrogenase [NAD(+)] to synthesize sn-glycerol 3-phosphate. Second, the mitochondrial outer membrane enzyme glycerol-3-phosphate acyltransferase esterifies an acyl-group to the sn-1 position of sn-glycerol 3-phosphate to form 1-acyl-sn-glycerol 3-phosphate (lysophosphatidic acid or LPA). Third, the enzyme 1-acyl-sn-glycerol-3-phosphate acyltransferase converts LPA into phosphatidic acid (PA or 1,2-diacyl-sn-glycerol 3-phosphate) by esterifying an acyl-group to the sn-2 position of the glycerol backbone. PA is then transferred to the inner mitochondrial membrane to continue cardiolipin synthesis. Fourth, magnesium-dependent phosphatidate cytidylyltransferase catalyzes the conversion of PA into CDP-diacylglycerol. Fifth, CDP-diacylglycerol--glycerol-3-phosphate 3-phosphatidyltransferase synthesizes phosphatidylglycerophosphate (PGP). Sixth, phosphatidylglycerophosphatase and protein-tyrosine phosphatase dephosphorylates PGP to form phosphatidylglycerol (PG). Last, cardiolipin synthase catalyzes the synthesis of cardiolipin by transferring a phosphatidyl group from a second CDP-diacylglycerol to PG. It requires a divalent metal cation cofactor.

Proteins:
Glycerol-3-phosphate dehydrogenase [NAD(+)], cytoplasmic (GPD1, P21695); 1-Acyl-sn-glycerol-3-phosphate acyltransferase epsilon (AGPAT5, Q9NUQ2); Phosphatidate cytidylyltransferase 2 (CDS2, O95674); CDP-diacylglycerol--glycerol-3-phosphate 3-phosphatidyltransferase, mitochondrial (PGS1, Q32NB8); Phosphatidylglycerophosphatase and protein-tyrosine phosphatase 1 (PTPMT1, Q8WUK0); Cardiolipin synthase (CRLS1, Q9UJA2); Glycerol-3-phosphate acyltransferase

Genes in the diagram:
GPAM

Metabolites:
Coenzyme A; Cytidine monophosphate; Cytidine triphosphate; Dihydroxyacetone phosphate; Glycerol 3-phosphate; Hydrogen Ion; Isotetradecanoyl-CoA; LysoPA(i-14:0/0:0); NAD; NADH; PG(16:0/16:0); Phosphate; Pyrophosphate; Water

Reactions among these elements:
1. Dihydroxyacetone phosphate + NADH => Glycerol 3-phosphate + NAD; catalyst: Glycerol-3-phosphate dehydrogenase [NAD(+)], cytoplasmic (GPD1)
2. Isotetradecanoyl-CoA + Glycerol 3-phosphate => Coenzyme A + LysoPA(i-14:0/0:0); catalyst: Glycerol-3-phosphate acyltransferase (GPAM)

References:
PMID 16678169, PMID 21173190, PMID 22409430, PMID 16460752, PMID 24549054, PMID 7772607, PMID 14702039, PMID 17974005